Salmonella_consensus_build_1 - 99287 (wbryant/incognito): Transport Inner Membrane (part 2 of 2)
Organism: Salmonella enterica subsp. enterica serovar Typhimurium str. LT2
299 reactions and 198 genes.

- H [periplasm] + Mn2 [periplasm] → H [cytosol] + Mn2 [cytosol]. manganese Mn2 transport in via proton symport periplasm, encoded by mntH [STM2408].
- Nicotinate [periplasm] → Nicotinate [cytosol]. Nicotinic acid uptake periplasm, no gene assigned.
- NMN [periplasm] → NMN [cytosol]. NMN permease periplasm, encoded by pnuC [STM0757].
- H2O [cytosol] + NMN [periplasm] → H [cytosol] + alpha-D-Ribose-5-phosphate [cytosol] + Nicotinamide [cytosol]. NMN transport via NMN glycohydrolase periplasm (EC 3.2.2.14), no gene assigned.
- 2 H [periplasm] + Orotate [periplasm] → Orotate [cytosol] + 2 H [cytosol]. Orotate transport via proton symport 2 H  periplasm, encoded by dctA [STM3614].
- 2 H [periplasm] + Oxaloacetate [periplasm] → Oxaloacetate [cytosol] + 2 H [cytosol]. Oxaloacetate transport via proton symport 2 H  periplasm, encoded by dctA [STM3614].
- H2O [cytosol] + ATP [cytosol] + 1-2-didodecanoyl-sn-glycerol-3-phosphate [cytosol] → ADP [cytosol] + Phosphate [cytosol] + H [cytosol] + 1-2-didodecanoyl-sn-glycerol-3-phosphate [periplasm]. phosphatidate transport via ABC system n C120 periplasm, encoded by msbA [STM0984].
- H2O [cytosol] + ATP [cytosol] + 1-2-ditetradecanoyl-sn-glycerol-3-phosphate [cytosol] → ADP [cytosol] + Phosphate [cytosol] + H [cytosol] + 1-2-ditetradecanoyl-sn-glycerol-3-phosphate [periplasm]. phosphatidate transport via ABC system n C140 periplasm, encoded by msbA [STM0984].
- H2O [cytosol] + ATP [cytosol] + 1-2-ditetradec-7-enoyl-sn-glycerol-3-phosphate [cytosol] → ADP [cytosol] + Phosphate [cytosol] + H [cytosol] + 1-2-ditetradec-7-enoyl-sn-glycerol-3-phosphate [periplasm]. phosphatidate transport via ABC system n C141 periplasm, encoded by msbA [STM0984].
- H2O [cytosol] + ATP [cytosol] + 1-2-dihexadecanoyl-sn-glycerol-3-phosphate [cytosol] → ADP [cytosol] + Phosphate [cytosol] + H [cytosol] + 1-2-dihexadecanoyl-sn-glycerol-3-phosphate [periplasm]. phosphatidate transport via ABC system n C160 periplasm, encoded by msbA [STM0984].
- H2O [cytosol] + ATP [cytosol] + 1-2-dihexadec-9-enoyl-sn-glycerol-3-phosphate [cytosol] → ADP [cytosol] + Phosphate [cytosol] + H [cytosol] + 1-2-dihexadec-9-enoyl-sn-glycerol-3-phosphate [periplasm]. phosphatidate transport via ABC system n C161 periplasm, encoded by msbA [STM0984].
- H2O [cytosol] + ATP [cytosol] + 1-2-dioctadecanoyl-sn-glycerol-3-phosphate [cytosol] → ADP [cytosol] + Phosphate [cytosol] + H [cytosol] + 1-2-dioctadecanoyl-sn-glycerol-3-phosphate [periplasm]. phosphatidate transport via ABC system n C180 periplasm, encoded by msbA [STM0984].
- H2O [cytosol] + ATP [cytosol] + 1-2-dioctadec-11-enoyl-sn-glycerol-3-phosphate [cytosol] → ADP [cytosol] + Phosphate [cytosol] + H [cytosol] + 1-2-dioctadec-11-enoyl-sn-glycerol-3-phosphate [periplasm]. phosphatidate transport via ABC system n C181 periplasm, encoded by msbA [STM0984].
- H [periplasm] + Phenylacetaldehyde [periplasm] ⇌ H [cytosol] + Phenylacetaldehyde [cytosol]. phenylacetaldehyde reversible transport via proton symport periplasm, no gene assigned.
- H2O [cytosol] + ATP [cytosol] + phosphatidylethanolamine-didodecanoyl-n-C120 [cytosol] → ADP [cytosol] + Phosphate [cytosol] + H [cytosol] + phosphatidylethanolamine-didodecanoyl-n-C120 [periplasm]. phosphatidylethanolamine transport via ABC system n C120 periplasm, encoded by msbA [STM0984].
- H2O [cytosol] + ATP [cytosol] + phosphatidylethanolamine-ditetradecanoyl-n-C140 [cytosol] → ADP [cytosol] + Phosphate [cytosol] + H [cytosol] + phosphatidylethanolamine-ditetradecanoyl-n-C140 [periplasm]. phosphatidylethanolamine transport via ABC system n C140 periplasm, encoded by msbA [STM0984].
- H2O [cytosol] + ATP [cytosol] + phosphatidylethanolamine-ditetradec-7-enoyl-n-C141 [cytosol] → ADP [cytosol] + Phosphate [cytosol] + H [cytosol] + phosphatidylethanolamine-ditetradec-7-enoyl-n-C141 [periplasm]. phosphatidylethanolamine transport via ABC system n C141 periplasm, encoded by msbA [STM0984].
- H2O [cytosol] + ATP [cytosol] + phosphatidylethanolamine-dihexadecanoyl-n-C160 [cytosol] → ADP [cytosol] + Phosphate [cytosol] + H [cytosol] + phosphatidylethanolamine-dihexadecanoyl-n-C160 [periplasm]. phosphatidylethanolamine transport via ABC system n C160 periplasm, encoded by msbA [STM0984].
- H2O [cytosol] + ATP [cytosol] + phosphatidylethanolamine-dihexadec-9enoyl-n-C161 [cytosol] → ADP [cytosol] + Phosphate [cytosol] + H [cytosol] + phosphatidylethanolamine-dihexadec-9enoyl-n-C161 [periplasm]. phosphatidylethanolamine transport via ABC system n C161 periplasm, encoded by msbA [STM0984].
- H2O [cytosol] + ATP [cytosol] + phosphatidylethanolamine-dioctadecanoyl-n-C180 [cytosol] → ADP [cytosol] + Phosphate [cytosol] + H [cytosol] + phosphatidylethanolamine-dioctadecanoyl-n-C180 [periplasm]. phosphatidylethanolamine transport via ABC system n C180 periplasm, encoded by msbA [STM0984].
- H2O [cytosol] + ATP [cytosol] + phosphatidylethanolamine-dioctadec-11-enoyl-n-C181 [cytosol] → ADP [cytosol] + Phosphate [cytosol] + H [cytosol] + phosphatidylethanolamine-dioctadec-11-enoyl-n-C181 [periplasm]. phosphatidylethanolamine transport via ABC system n C181 periplasm, encoded by msbA [STM0984].
- H2O [cytosol] + ATP [cytosol] + Phosphatidylglycerol-didodecanoyl-n-C120 [cytosol] → ADP [cytosol] + Phosphate [cytosol] + H [cytosol] + Phosphatidylglycerol-didodecanoyl-n-C120 [periplasm]. phosphatidylglycerol transport via ABC system n C120 periplasm, encoded by msbA [STM0984].
- H2O [cytosol] + ATP [cytosol] + Phosphatidylglycerol-ditetradecanoyl-n-C140 [cytosol] → ADP [cytosol] + Phosphate [cytosol] + H [cytosol] + Phosphatidylglycerol-ditetradecanoyl-n-C140 [periplasm]. phosphatidylglycerol transport via ABC system n C140 periplasm, encoded by msbA [STM0984].
- H2O [cytosol] + ATP [cytosol] + Phosphatidylglycerol-ditetradec-7-enoyl-n-C141 [cytosol] → ADP [cytosol] + Phosphate [cytosol] + H [cytosol] + Phosphatidylglycerol-ditetradec-7-enoyl-n-C141 [periplasm]. phosphatidylglycerol transport via ABC system n C141 periplasm, encoded by msbA [STM0984].
- H2O [cytosol] + ATP [cytosol] + Phosphatidylglycerol-dihexadecanoyl-n-C160 [cytosol] → ADP [cytosol] + Phosphate [cytosol] + H [cytosol] + Phosphatidylglycerol-dihexadecanoyl-n-C160 [periplasm]. phosphatidylglycerol transport via ABC system n C160 periplasm, encoded by msbA [STM0984].
- H2O [cytosol] + ATP [cytosol] + Phosphatidylglycerol-dihexadec-9-enoyl-n-C161 [cytosol] → ADP [cytosol] + Phosphate [cytosol] + H [cytosol] + Phosphatidylglycerol-dihexadec-9-enoyl-n-C161 [periplasm]. phosphatidylglycerol transport via ABC system n C161 periplasm, encoded by msbA [STM0984].
- H2O [cytosol] + ATP [cytosol] + Phosphatidylglycerol-dioctadecanoyl-n-C180 [cytosol] → ADP [cytosol] + Phosphate [cytosol] + H [cytosol] + Phosphatidylglycerol-dioctadecanoyl-n-C180 [periplasm]. phosphatidylglycerol transport via ABC system n C180 periplasm, encoded by msbA [STM0984].
- H2O [cytosol] + ATP [cytosol] + Phosphatidylglycerol-dioctadec-11-enoyl-n-C181 [cytosol] → ADP [cytosol] + Phosphate [cytosol] + H [cytosol] + Phosphatidylglycerol-dioctadec-11-enoyl-n-C181 [periplasm]. phosphatidylglycerol transport via ABC system n C181 periplasm, encoded by msbA [STM0984].
- H2O [cytosol] + ATP [cytosol] + Phosphatidylglycerophosphate-didodecanoyl-n-C120 [cytosol] → ADP [cytosol] + Phosphate [cytosol] + H [cytosol] + Phosphatidylglycerophosphate-didodecanoyl-n-C120 [periplasm]. phosphatidylglycerophosphate transport via ABC system n C120 periplasm, encoded by msbA [STM0984].
- H2O [cytosol] + ATP [cytosol] + Phosphatidylglycerophosphate-ditetradecanoyl-n-C140 [cytosol] → ADP [cytosol] + Phosphate [cytosol] + H [cytosol] + Phosphatidylglycerophosphate-ditetradecanoyl-n-C140 [periplasm]. phosphatidylglycerophosphate transport via ABC system n C140 periplasm, encoded by msbA [STM0984].
- H2O [cytosol] + ATP [cytosol] + Phosphatidylglycerophosphate-ditetradec-7-enoyl-n-C141 [cytosol] → ADP [cytosol] + Phosphate [cytosol] + H [cytosol] + Phosphatidylglycerophosphate-ditetradec-7-enoyl-n-C141 [periplasm]. phosphatidylglycerophosphate transport via ABC system n C141 periplasm, encoded by msbA [STM0984].
- H2O [cytosol] + ATP [cytosol] + Phosphatidylglycerophosphate-dihexadecanoyl-n-C160 [cytosol] → ADP [cytosol] + Phosphate [cytosol] + H [cytosol] + Phosphatidylglycerophosphate-dihexadecanoyl-n-C160 [periplasm]. phosphatidylglycerophosphate transport via ABC system n C160 periplasm, encoded by msbA [STM0984].
- H2O [cytosol] + ATP [cytosol] + Phosphatidylglycerophosphate-dihexadec-9-enoyl-n-C161 [cytosol] → ADP [cytosol] + Phosphate [cytosol] + H [cytosol] + Phosphatidylglycerophosphate-dihexadec-9-enoyl-n-C161 [periplasm]. phosphatidylglycerophosphate transport via ABC system n C161 periplasm, encoded by msbA [STM0984].
- H2O [cytosol] + ATP [cytosol] + Phosphatidylglycerophosphate-dioctadecanoyl-n-C180 [cytosol] → ADP [cytosol] + Phosphate [cytosol] + H [cytosol] + Phosphatidylglycerophosphate-dioctadecanoyl-n-C180 [periplasm]. phosphatidylglycerophosphate transport via ABC system n C180 periplasm, encoded by msbA [STM0984].
- H2O [cytosol] + ATP [cytosol] + Phosphatidylglycerophosphate-dioctadec-11-enoyl-n-C181 [cytosol] → ADP [cytosol] + Phosphate [cytosol] + H [cytosol] + Phosphatidylglycerophosphate-dioctadec-11-enoyl-n-C181 [periplasm]. phosphatidylglycerophosphate transport via ABC system n C181 periplasm, encoded by msbA [STM0984].
- H2O [cytosol] + ATP [cytosol] + Protoheme [cytosol] → ADP [cytosol] + Phosphate [cytosol] + H [cytosol] + Protoheme [periplasm]. protoheme transport via ABC system periplasm (EC 3.6.3.41), encoded by ccmA [STM2254] and ccmB [STM2253] and ccmC [STM2252].
- H [periplasm] + L-Phenylalanine [periplasm] ⇌ H [cytosol] + L-Phenylalanine [cytosol]. L phenylalanine reversible transport via proton symport periplasm, encoded by pheP [STM0568] or aroP [STM0150].
- Sodium [periplasm] + R-Pantothenate [periplasm] → Sodium [cytosol] + R-Pantothenate [cytosol]. Pantothenate sodium symporter periplasm, encoded by panF [STM3382].
- Propanal [cytosol] ⇌ Propanal [periplasm]. propanal transport via channel periplasm, no gene assigned.
- Sodium [periplasm] + Propionate-n-C30 [periplasm] → Propionate-n-C30 [cytosol] + Sodium [cytosol]. NaPropionate symporter periplasm, encoded by putP [STM1125].
- H [periplasm] + Phenylpropanoate [periplasm] ⇌ H [cytosol] + Phenylpropanoate [cytosol]. 3 phenylpropionate transport via proton symport reversible periplasm, encoded by hcaT [STM2554].
- H2O [cytosol] + ATP [cytosol] + L-Prolinylglycine [periplasm] → ADP [cytosol] + Phosphate [cytosol] + H [cytosol] + L-Prolinylglycine [cytosol]. L Prolinylglycine Pro Gly transport via ABC system periplasm, encoded by dppA [STM3630] and dppB [STM3629] and dppC [STM3628] and dppD [STM3627] and dppF [STM3626].
- H2O [cytosol] + ATP [cytosol] + L-Proline [periplasm] → ADP [cytosol] + Phosphate [cytosol] + H [cytosol] + L-Proline [cytosol]. L proline transport via ABC system periplasm, encoded by proV [STM2809] and proW [STM2810] and proX [STM2811].
- Sodium [periplasm] + L-Proline [periplasm] → Sodium [cytosol] + L-Proline [cytosol]. NaProline L symporter periplasm, encoded by putP [STM1125].
- H2O [cytosol] + ATP [cytosol] + Putrescine [periplasm] → ADP [cytosol] + Phosphate [cytosol] + H [cytosol] + Putrescine [cytosol]. putrescine transport via ABC system periplasm (EC 3.6.3.31), encoded by (potF [STM0877] and potG [STM0878] and potH [STM0879] and potI [STM0880]) or (potA [STM1226] and potB [STM1225] and potC [STM1223] and potD [STM1222]).
- Ornithine [cytosol] + Putrescine [periplasm] ⇌ Putrescine [cytosol] + Ornithine [periplasm]. putrescineornithine antiporter periplasm, encoded by potE [STM0700].
- Ornithine [cytosol] + L-Arginine [periplasm] ⇌ L-Arginine [cytosol] + Ornithine [periplasm]. arginineornithine antiporter periplasm, encoded by ydgI [STM1477].
- Agmatine [cytosol] + L-Arginine [periplasm] ⇌ Agmatine [periplasm] + L-Arginine [cytosol]. Arginineagmatine antiport periplasm, encoded by yjdE [STM4294].
- H [periplasm] + L-Arginine [cytosol] → H [cytosol] + L-Arginine [periplasm]. L arginine transport out via proton antiport cytoplasm to periplasm, encoded by yggA [STM3066].
- H2O [cytosol] + ATP [cytosol] + L-Arginine [periplasm] → ADP [cytosol] + Phosphate [cytosol] + H [cytosol] + L-Arginine [cytosol]. L arginine transport via ABC system periplasm (EC 3.6.3.21), encoded by (argT [STM2355] and hisM [STM2352] and hisP [STM2351] and hisQ [STM2353]) or (artI [STM0890] and artJ [STM0887] and artM [STM0888] and artP [STM0891] and artQ [STM0889]).
- H2O [cytosol] + ATP [cytosol] + Ornithine [periplasm] → ADP [cytosol] + Phosphate [cytosol] + H [cytosol] + Ornithine [cytosol]. ornithine transport via ABC system periplasm (EC 3.6.3.21), encoded by argT [STM2355] and hisM [STM2352] and hisP [STM2351] and hisQ [STM2353].
- H [periplasm] + Putrescine [periplasm] → H [cytosol] + Putrescine [cytosol]. putrescine transport in via proton symport, encoded by potE [STM0700].
- H [periplasm] + Pyruvate [periplasm] ⇌ H [cytosol] + Pyruvate [cytosol]. pyruvate reversible transport via proton symport periplasm, no gene assigned.
- H2O [cytosol] + ATP [cytosol] + D-Ribose [periplasm] → ADP [cytosol] + Phosphate [cytosol] + H [cytosol] + D-Ribose [cytosol]. D ribose transport via ABC system periplasm (EC 3.6.3.17), encoded by rbsA [STM3882] and rbsB [STM3884] and rbsC [STM3883] and rbsD [STM3881].
- H [periplasm] + L-Rhamnose [periplasm] → H [cytosol] + L-Rhamnose [cytosol]. L rhamnose transport via proton symport periplasm, encoded by rhaT [STM4050].
- H [periplasm] + L-Serine [periplasm] ⇌ H [cytosol] + L-Serine [cytosol]. L serine reversible transport via proton symport periplasm, encoded by sdaC [STM2970] or tdcC [STM3243].
- Sodium [periplasm] + L-Serine [periplasm] → Sodium [cytosol] + L-Serine [cytosol]. L serine via sodium symport periplasm, encoded by ygjU [STM3225].
- H2O [cytosol] + ATP [cytosol] + Spermidine [periplasm] → ADP [cytosol] + Phosphate [cytosol] + H [cytosol] + Spermidine [cytosol]. spermidine transport via ABC system periplasm (EC 3.6.3.31), encoded by potA [STM1226] and potB [STM1225] and potC [STM1223] and potD [STM1222].
- protein-disulfide-isomerase-II-oxidized [periplasm] + fused-thioldisulfide-interchange-protein-reduced [cytosol] → protein-disulfide-isomerase-II-reduced [periplasm] + fused-thioldisulfide-interchange-protein-oxidized [cytosol]. thioldisulfide reductase DsbC, encoded by dsbC [STM3043] and dsbD [STM4323].
- fused-thioldisulfide-interchange-protein-reduced [cytosol] + periplasmic-disulfide-isomerasethiol-disulphide-oxidase-oxidized [periplasm] → fused-thioldisulfide-interchange-protein-oxidized [cytosol] + periplasmic-disulfide-isomerasethiol-disulphide-oxidase-reduced [periplasm]. thioldisulfide reductase DsbG, encoded by dsbD [STM4323] and dsbG [STM0607].
- H [periplasm] + Thymidine [periplasm] → H [cytosol] + Thymidine [cytosol]. thymidine transport in via proton symport periplasm, encoded by nupG [STM3113] or nupC [STM2409].
- H [periplasm] + Thymidine [periplasm] ⇌ H [cytosol] + Thymidine [cytosol]. thymidine transport in via proton symport reversible periplasm, encoded by xapB [STM2421].
- H2O [cytosol] + ATP [cytosol] + Thiamin [periplasm] → ADP [cytosol] + Phosphate [cytosol] + H [cytosol] + Thiamin [cytosol]. thiamine transport via ABC system periplasm, encoded by tbpA [STM0108] and yabK [STM0107] and yabJ [STM0106].
- H [periplasm] + Thymine [cytosol] → H [cytosol] + Thymine [periplasm]. thymine transport out via proton antiport periplasm, no gene assigned.
- H [periplasm] + L-Tryptophan [periplasm] ⇌ H [cytosol] + L-Tryptophan [cytosol]. L tryptophan reversible transport via proton symport periplasm, encoded by aroP [STM0150] or mtr [STM3279].
- H [periplasm] + L-Tyrosine [periplasm] ⇌ H [cytosol] + L-Tyrosine [cytosol]. L tyrosine reversible transport via proton symport periplasm, encoded by tyrP [STM1937] or aroP [STM0150] or pheP [STM0568].
- H [periplasm] + Uracil [periplasm] → H [cytosol] + Uracil [cytosol]. uracil transport in via proton symport periplasm, encoded by uraA [STM2497].
- Urea [periplasm] ⇌ Urea [cytosol]. Urea transport via facilitate diffusion periplasm, encoded by glpF [STM4087].
- H [periplasm] + Uridine [periplasm] → H [cytosol] + Uridine [cytosol]. uridine transport in via proton symport periplasm, encoded by nupG [STM3113] or nupC [STM2409].
- H [periplasm] + Uridine [periplasm] ⇌ H [cytosol] + Uridine [cytosol]. uridine transport in via proton symport reversible periplasm, encoded by xapB [STM2421].
- H2O [cytosol] + ATP [cytosol] + L-Valine [periplasm] → ADP [cytosol] + Phosphate [cytosol] + H [cytosol] + L-Valine [cytosol]. L valine transport via ABC system periplasm, encoded by livF [STM3560] and livG [STM3561] and livH [STM3563] and livJ [STM3567] and livM [STM3562].
- H [periplasm] + L-Valine [periplasm] ⇌ H [cytosol] + L-Valine [cytosol]. L valine reversible transport via proton symport periplasm, encoded by brnQ [STM0399].
- H [periplasm] + Xanthine [periplasm] → H [cytosol] + Xanthine [cytosol]. xanthine transport in via proton symport periplasm, encoded by yicE [STM3747].
- Xanthine [periplasm] ⇌ Xanthine [cytosol]. xanthine reversible transport periplasm, no gene assigned.
- H [periplasm] + Xanthosine [periplasm] ⇌ H [cytosol] + Xanthosine [cytosol]. Xanthosine transport via proton symport periplasm, encoded by xapB [STM2421].
- H [periplasm] + L-Xylulose [periplasm] → H [cytosol] + L-Xylulose [cytosol]. L xylulose transport in via proton symport periplasm, encoded by yiaM [STM3671] and yiaN [STM3672] and yiaO [STM3673].
- H [periplasm] + D-Xylose [periplasm] → H [cytosol] + D-Xylose [cytosol]. D xylose transport in via proton symport periplasm, encoded by STM0042.
- H2O [cytosol] + ATP [cytosol] + 2-Aminoethylphosphonate [periplasm] → ADP [cytosol] + Phosphate [cytosol] + H [cytosol] + 2-Aminoethylphosphonate [cytosol]. AEP transport via ABC system periplasm, encoded by phnV [STM0426] and phnU [STM0427] and phnS [STM0429] and phnT [STM0428].
- H [periplasm] + 4-Hydroxyphenylacetate [periplasm] → H [cytosol] + 4-Hydroxyphenylacetate [cytosol]. 4 hydroxyphenylacetate transport in via proton symport periplasm, encoded by hpaX [STM1107].
- H2O [cytosol] + ATP [cytosol] + Salmochelin-S4 [cytosol] → ADP [cytosol] + Phosphate [cytosol] + H [cytosol] + Salmochelin-S4 [periplasm]. Salmochelin S4 transport via ABC system periplasm, encoded by iroC [STM2774].
- H2O [cytosol] + ATP [cytosol] + Enterochelin [cytosol] → ADP [cytosol] + Phosphate [cytosol] + H [cytosol] + Enterochelin [periplasm]. enterochelin transport2 via ABC system periplasm, encoded by iroC [STM2774].
- Salmochelin-SX [periplasm] ⇌ Salmochelin-SX [cytosol]. Salmochelin SX facilitated transport periplasm, no gene assigned.
- H [periplasm] + Cytosine [periplasm] → H [cytosol] + Cytosine [cytosol]. cytosine transport in via proton symport periplasm, encoded by STM3333.
- 2 Sodium [periplasm] + Citrate [periplasm] → Citrate [cytosol] + 2 Sodium [cytosol]. Citrate transport via sodium symport periplasm, encoded by STM0057.
- H [periplasm] + 2-Dehydro-3-deoxy-D-gluconate [periplasm] ⇌ H [cytosol] + 2-Dehydro-3-deoxy-D-gluconate [cytosol]. 2 dehydro 3 deoxy D gluconate transport via proton symport reversible periplasm, encoded by kdgT [STM0161].
- H [periplasm] + Citrate [periplasm] → H [cytosol] + Citrate [cytosol]. Citrate proton symport periplasm, encoded by citA [STM0689].
- Citrate [periplasm] → Citrate [cytosol]. Citrate transport periplasm, encoded by STM2786 and STM2787 and STM2788.
- Isocitrate [periplasm] → Isocitrate [cytosol]. Isocitrate transport periplasm, encoded by STM2786 and STM2787 and STM2788.
- cis-Aconitate [periplasm] → cis-Aconitate [cytosol]. Cisaconitate transport periplasm, encoded by STM2786 and STM2787 and STM2788.
- Aminoimidazole-riboside [periplasm] ⇌ Aminoimidazole-riboside [cytosol]. Aminoimidazole riboside facilitated transport periplasm, no gene assigned.
- residual-atoms-of-reaction-DMBZIDSYN [periplasm] ⇌ residual-atoms-of-reaction-DMBZIDSYN [cytosol]. residual atoms of reaction DMBZIDSYN facilitated transport periplasm, no gene assigned.
- Phosphate [cytosol] + 3-Phospho-D-glycerate [periplasm] → Phosphate [periplasm] + 3-Phospho-D-glycerate [cytosol]. 3 Phospho D glycerate phosphate antiporter periplasm, encoded by pgtP [STM2399].
- Phosphate [cytosol] + D-Glycerate-2-phosphate [periplasm] → Phosphate [periplasm] + D-Glycerate-2-phosphate [cytosol]. D Glycerate 2 phosphate phosphate antiporter periplasm, encoded by pgtP [STM2399].
- Phosphate [cytosol] + Phosphoenolpyruvate [periplasm] → Phosphate [periplasm] + Phosphoenolpyruvate [cytosol]. Phosphoenolpyruvate phosphate antiporter periplasm, encoded by pgtP [STM2399].
- N-Acetyl-D-glucosamine [periplasm] + Phosphoenolpyruvate [cytosol] → N-Acetyl-D-glucosamine-6-phosphate [cytosol] + Pyruvate [cytosol]. N Acetyl D glucosamine transport via PEPPyr PTS  periplasm, encoded by (crr [STM2433] and ptsG [STM1203] and ptsH [STM2431] and ptsI [STM2432]) or (nagE [STM0685] and ptsH [STM2431] and ptsI [STM2432]).
- Phosphoenolpyruvate [cytosol] + N-Acetyl-D-mannosamine [periplasm] → Pyruvate [cytosol] + N-Acetyl-D-mannosamine-6-phosphate [cytosol]. N acetyl D mannosamine transport via PTS  periplasm, encoded by manX [STM1830] and manY [STM1831] and manZ [STM1832] and ptsH [STM2431] and ptsI [STM2432].
- Phosphoenolpyruvate [cytosol] + L-Ascorbate [periplasm] → Pyruvate [cytosol] + L-ascorbate-6-phosphate [cytosol]. L ascorbate transport via PEPPyr PTS periplasm, encoded by ptsH [STM2431] and ptsI [STM2432] and ptxA [STM4385] and sgaB [STM4384] and sgaT [STM4383.S].
- Phosphoenolpyruvate [cytosol] + D-Fructose [periplasm] → Pyruvate [cytosol] + D-Fructose-6-phosphate [cytosol]. Fructose transport via PEPPyr PTS f6p generating  periplasm, encoded by manX [STM1830] and manY [STM1831] and manZ [STM1832] and ptsH [STM2431] and ptsI [STM2432].
- Phosphoenolpyruvate [cytosol] + D-Fructose [periplasm] → Pyruvate [cytosol] + D-Fructose-1-phosphate [cytosol]. D fructose transport via PEPPyr PTS periplasm, encoded by fruA [STM2204] and fruF [STM2206] and ptsH [STM2431] and ptsI [STM2432].
- Phosphoenolpyruvate [cytosol] + D-Glucosamine [periplasm] → Pyruvate [cytosol] + D-Glucosamine-6-phosphate [cytosol]. D glucosamine transport via PEPPyr PTS periplasm, encoded by manX [STM1830] and manY [STM1831] and manZ [STM1832] and ptsH [STM2431] and ptsI [STM2432].
- Phosphoenolpyruvate [cytosol] + D-Glucose [periplasm] → D-Glucose-6-phosphate [cytosol] + Pyruvate [cytosol]. D glucose transport via PEPPyr PTS periplasm, encoded by (crr [STM2433] and ptsG [STM1203] and ptsH [STM2431] and ptsI [STM2432]) or (manX [STM1830] and manY [STM1831] and manZ [STM1832] and ptsH [STM2431] and ptsI [STM2432]) or (crr [STM2433] and malX [STM1465] and ptsH [STM2431] and ptsI [STM2432]).
- Phosphoenolpyruvate [cytosol] + Maltose [periplasm] → Pyruvate [cytosol] + Maltose-6-phosphate [cytosol]. maltose transport via PEPPyr PTS periplasm, encoded by crr [STM2433] and malX [STM1465] and ptsH [STM2431] and ptsI [STM2432].
- Phosphoenolpyruvate [cytosol] + D-Mannose [periplasm] → Pyruvate [cytosol] + D-Mannose-6-phosphate [cytosol]. D mannose transport via PEPPyr PTS periplasm, encoded by manX [STM1830] and manY [STM1831] and manZ [STM1832] and ptsH [STM2431] and ptsI [STM2432].
- Phosphoenolpyruvate [cytosol] + D-Mannitol [periplasm] → Pyruvate [cytosol] + D-Mannitol-1-phosphate [cytosol]. mannitol transport via PEPPyr PTS periplasm, encoded by mtlA [STM3685] and ptsH [STM2431] and ptsI [STM2432].
- Phosphoenolpyruvate [cytosol] + D-Sorbitol [periplasm] → Pyruvate [cytosol] + D-Sorbitol-6-phosphate [cytosol]. D sorbitol transport via PEPPyr PTS periplasm, encoded by ptsH [STM2431] and ptsI [STM2432] and srlA [STM2832] and slrB [STM2834] and srlE [STM2833].
- Phosphoenolpyruvate [cytosol] + Trehalose [periplasm] → Pyruvate [cytosol] + alpha-alpha-Trehalose-6-phosphate [cytosol]. trehalose transport via PEPPyr PTS periplasm (EC 2.7.1.69), encoded by crr [STM2433] and ptsH [STM2431] and ptsI [STM2432] and treB [STM4454].
- Phosphoenolpyruvate [cytosol] + Galactitol [periplasm] → Pyruvate [cytosol] + Galactitol-1-phosphate [cytosol]. Galactitol transport via PEPPyr PTS periplasm, encoded by STM3258 and STM3259 and STM3260 and ptsH [STM2431] and ptsI [STM2432].
- Phosphoenolpyruvate [cytosol] + D-Tagatose [periplasm] → Pyruvate [cytosol] + D-Tagatose-1-phosphate [cytosol]. D Tagatose transport via PEPPyr PTS periplasm, encoded by STM3255 and STM3256 and ptsI [STM2432].
- L-tartrate [periplasm] ⇌ L-tartrate [cytosol]. Tartrate facilitated transport periplasm, no gene assigned.
- D-tartrate [periplasm] ⇌ D-tartrate [cytosol]. D Tartrate facilitated transport periplasm, encoded by STM3356.
- 3 H [periplasm] + L-Aspartate [periplasm] → L-Aspartate [cytosol] + 3 H [cytosol]. L asparate transport via proton symport 3 H  periplasm, encoded by dcuA [STM4325] or dcuB [STM4301] or STM3599.
- 3 H [periplasm] + Fumarate [periplasm] → Fumarate [cytosol] + 3 H [cytosol]. Fumarate transport via proton symport 3 H  periplasm, encoded by dcuA [STM4325] or dcuB [STM4301] or dcuC [STM0627] or STM3599.
- 3 H [periplasm] + L-Malate [periplasm] → L-Malate [cytosol] + 3 H [cytosol]. Malate transport via proton symport 3 H  periplasm, encoded by dcuB [STM4301] or dcuA [STM4325] or STM3599.
- H2O [cytosol] + ATP [cytosol] + Ferrioxamine-B-fe [periplasm] → ADP [cytosol] + Phosphate [cytosol] + H [cytosol] + Ferrioxamine-B-fe [cytosol]. Ferrioxamine B fe transport via ABC system periplasm, encoded by fhuB [STM0194] and fhuC [STM0192] and fhuD [STM0193].
- H2O [cytosol] + ATP [cytosol] + Ferrioxamine-E-fe [periplasm] → ADP [cytosol] + Phosphate [cytosol] + H [cytosol] + Ferrioxamine-E-fe [cytosol]. Ferrioxamine E fe transport via ABC system periplasm, encoded by fhuB [STM0194] and fhuC [STM0192] and fhuD [STM0193].
- H2O [cytosol] + ATP [cytosol] + Ferrioxamine-G-fe [periplasm] → ADP [cytosol] + Phosphate [cytosol] + H [cytosol] + Ferrioxamine-G-fe [cytosol]. Ferrioxamine G fe transport via ABC system periplasm, encoded by fhuB [STM0194] and fhuC [STM0192] and fhuD [STM0193].
- Ferrioxamine-B [periplasm] ⇌ Ferrioxamine-B [cytosol]. Ferrioxamine B facilitated transport periplasm, no gene assigned.
- Ferrioxamine-E [periplasm] ⇌ Ferrioxamine-E [cytosol]. Ferrioxamine E facilitated transport periplasm, no gene assigned.
- Ferrioxamine-G [periplasm] ⇌ Ferrioxamine-G [cytosol]. Ferrioxamine G facilitated transport periplasm, no gene assigned.
- H [periplasm] + 2-Deoxy-D-ribose [periplasm] ⇌ H [cytosol] + 2-Deoxy-D-ribose [cytosol]. deoxy D ribose transport via proton symport periplasm, encoded by STM3792.
- H [periplasm] + L-Arabinose [periplasm] ⇌ H [cytosol] + L-Arabinose [cytosol]. L arabinose transport via proton symport periplasm, encoded by araE [STM3016].
- H [periplasm] + L-Arabinose [cytosol] → H [cytosol] + L-Arabinose [periplasm]. L arabinose transport via proton antiport periplasm, encoded by ydeA [STM1522].
- H [periplasm] + 1-5-Diaminopentane [cytosol] + L-Lysine [periplasm] → H [cytosol] + L-Lysine [cytosol] + 1-5-Diaminopentane [periplasm]. LysineCadaverine antiporter periplasm, encoded by cadB [STM2558].
- H [periplasm] + L-Lysine [cytosol] → H [cytosol] + L-Lysine [periplasm]. L lysine transport out via proton antiport cytoplasm to periplasm, encoded by yggA [STM3066].
- H2O [cytosol] + ATP [cytosol] + L-Lysine [periplasm] → ADP [cytosol] + Phosphate [cytosol] + H [cytosol] + L-Lysine [cytosol]. L lysine transport via ABC system periplasm (EC 3.6.3.21), encoded by argT [STM2355] and hisM [STM2352] and hisP [STM2351] and hisQ [STM2353].
- H [periplasm] + L-Lysine [periplasm] → H [cytosol] + L-Lysine [cytosol]. L lysine transport in via proton symport periplasm, encoded by lysP [STM2200].
- H2O [cytosol] + ATP [cytosol] + D-Carnitine [periplasm] → ADP [cytosol] + Phosphate [cytosol] + H [cytosol] + D-Carnitine [cytosol]. D carnitine transport via ABC system periplasm, encoded by proV [STM2809] and proW [STM2810] and proX [STM2811].
- H [periplasm] + D-Carnitine [periplasm] ⇌ H [cytosol] + D-Carnitine [cytosol]. D carnitine outward transport H antiport, encoded by proP [STM4290].
- D-Carnitine [cytosol] + L-Carnitine [periplasm] → L-Carnitine [cytosol] + D-Carnitine [periplasm]. L carnitineD carnitine antiporter periplasm, encoded by caiT [STM0074].
- H2O [cytosol] + ATP [cytosol] + L-Cysteine [cytosol] → ADP [cytosol] + Phosphate [cytosol] + H [cytosol] + L-Cysteine [periplasm]. L cysteine export via ABC system cytoplasm to periplasm (EC 3.6.3.21), encoded by cydC [STM0956] and cydD [STM0957].
- H2O [cytosol] + ATP [cytosol] + L-Cysteine [periplasm] → ADP [cytosol] + Phosphate [cytosol] + H [cytosol] + L-Cysteine [cytosol]. L cysteine uptake via ABC system periplasm (EC 3.6.3.21), no gene assigned.
- L-Cysteine [cytosol] → L-Cysteine [periplasm]. L cysteine export via facilitated transport, encoded by yfiK [STM2645] or ydeD [STM1517].
- H [periplasm] + Formate [periplasm] → H [cytosol] + Formate [cytosol]. formate transport via proton symport uptake only periplasm, encoded by focA [STM0974].
- Formate [cytosol] → Formate [periplasm]. formate transport via diffusion cytoplasm to periplasm, encoded by focA [STM0974].
- H2O [cytosol] + ATP [cytosol] + Reduced-glutathione [cytosol] → ADP [cytosol] + Phosphate [cytosol] + H [cytosol] + Reduced-glutathione [periplasm]. glutathione export via ABC system cytoplasm to periplasm, encoded by cydC [STM0956] and cydD [STM0957].
- H2O [cytosol] + ATP [cytosol] + Reduced-glutathione [periplasm] → ADP [cytosol] + Phosphate [cytosol] + H [cytosol] + Reduced-glutathione [cytosol]. Reduced glutathione via ABC system periplasm, encoded by yliA [STM0848] and yliB [STM0849] and yliC [STM0850] and yliD [STM0851].
- H [cytosol] + Indole [cytosol] → H [periplasm] + Indole [periplasm]. Indole transport via proton symport irreversible periplasm, encoded by acrE [STM3390] and acrF [STM3391].
- H [periplasm] + Indole [periplasm] ⇌ H [cytosol] + Indole [cytosol]. Indole transport via proton symport reversible periplasm, encoded by mtr [STM3279].
- H [periplasm] + Melibiose [periplasm] → H [cytosol] + Melibiose [cytosol]. melibiose transport in via symport periplasm, encoded by melB [STM4299].
- H [periplasm] + Melibiose [cytosol] → H [cytosol] + Melibiose [periplasm]. melibiose transport in via antiport periplasm, encoded by ydeA [STM1522].
- H2O [cytosol] + ATP [cytosol] + L-Threonine [periplasm] → ADP [cytosol] + Phosphate [cytosol] + H [cytosol] + L-Threonine [cytosol]. L threonine transport via ABC system periplasm, encoded by livF [STM3560] and livG [STM3561] and livH [STM3563] and livJ [STM3567] and livM [STM3562].
- H [periplasm] + L-Threonine [cytosol] → H [cytosol] + L-Threonine [periplasm]. L threonine efflux transport via proton antiport periplasm, encoded by ybiF [STM0832] or rhtC [STM3959].
- H [periplasm] + L-Threonine [periplasm] ⇌ H [cytosol] + L-Threonine [cytosol]. L threonine reversible transport via proton symport periplasm, encoded by tdcC [STM3243].
- Sodium [periplasm] + L-Threonine [periplasm] → Sodium [cytosol] + L-Threonine [cytosol]. L threonine via sodium symport periplasm, encoded by ygjU [STM3225].